Peptidoglycan biosynthesis - Acinetobacter sp. ASP199
KEGG pathway acaq00550
Organism: Acinetobacter sp. ASP199 (Prokaryotes > Bacteria > other Gammaproteobacteria > Acinetobacter)
Derived from the reference map by orthology, which does not show that the pathway is active here.
Only part of this genome's gene assignments is listed here.
Class: Metabolism > Glycan biosynthesis and metabolism

[Reactions]
UDP-N-acetyl-alpha-D-glucosamine => UDP-N-acetyl-3-(1-carboxyvinyl)-D-glucosamine. Phosphoenolpyruvate + UDP-N-acetyl-alpha-D-glucosamine <=> UDP-N-acetyl-3-(1-carboxyvinyl)-D-glucosamine + Orthophosphate (R00660, EC 2.5.1.7). Catalysed by UDP-N-acetylglucosamine 1-carboxyvinyltransferase: murA (IHE35_11605).
MurAc(oyl-L-Ala-D-gamma-Glu-L-Lys-D-Ala-D-Ala)-diphospho-undecaprenol => Undecaprenyl-diphospho-N-acetylmuramoyl-(N-acetylglucosamine)-L-alanyl-gamma-D-glutamyl-L-lysyl-D-alanyl-D-alanine. MurAc(oyl-L-Ala-D-gamma-Glu-L-Lys-D-Ala-D-Ala)-diphospho-undecaprenol + UDP-N-acetyl-alpha-D-glucosamine <=> Undecaprenyl-diphospho-N-acetylmuramoyl-(N-acetylglucosamine)-L-alanyl-gamma-D-glutamyl-L-lysyl-D-alanyl-D-alanine + UDP (R05662, EC 2.4.1.227). Catalysed by UDP-N-acetylglucosamine--N-acetylmuramyl-(pentapeptide) pyrophosphoryl-undecaprenol N-acetylglucosamine transferase: murG (IHE35_00585).
Undecaprenyl-diphospho-N-acetylmuramoyl-L-alanyl-D-glutamyl-meso-2,6-diaminopimeloyl-D-alanyl-D-alanine => Undecaprenyl-diphospho-N-acetylmuramoyl-(N-acetylglucosamine)-L-alanyl-D-glutamyl-meso-2,6-diaminopimeloyl-D-alanyl-D-alanine. Undecaprenyl-diphospho-N-acetylmuramoyl-L-alanyl-D-glutamyl-meso-2,6-diaminopimeloyl-D-alanyl-D-alanine + UDP-N-acetyl-alpha-D-glucosamine <=> Undecaprenyl-diphospho-N-acetylmuramoyl-(N-acetylglucosamine)-L-alanyl-D-glutamyl-meso-2,6-diaminopimeloyl-D-alanyl-D-alanine + UDP (R05032, EC 2.4.1.227). Catalysed by UDP-N-acetylglucosamine--N-acetylmuramyl-(pentapeptide) pyrophosphoryl-undecaprenol N-acetylglucosamine transferase: murG.

[Other genes on the map]
ftsI (IHE35_13240): cell division protein FtsI (penicillin-binding protein 3) [K03587; EC 3.4.16.4]
dacC (IHE35_04995): serine-type D-Ala-D-Ala carboxypeptidase (penicillin-binding protein 5/6) [K07258; EC 3.4.16.4]
